Nicotinate and nicotinamide metabolism in Lacticaseibacillus rhamnosus
Subsystem of Lactobacillus rhamnosus LR231 (Tjmoutinho/Lactobacillus), a genome-scale metabolic model of Lacticaseibacillus rhamnosus. It holds 10 reactions and 9 genes.
The model file names no subsystems; reactions are grouped by the subsystem or pathway that their identifiers have in BiGG, VMH, KEGG or MetaCyc, so a group may be only a fragment of its pathway.

- Phosphate + N-Ribosylnicotinamide <=> H+ + Nicotinamide + Ribose 1-phosphate in the cytosol. N-Ribosylnicotinamide:orthophosphate ribosyltransferase (EC 2.4.2.1), encoded by 1408205_._4_._peg_._282.
- H2O + Nicotinamide => NH3 + Niacin in the cytosol. Nicotinamide amidohydrolase (EC 3.5.1.19, 3.5.1.4), encoded by 1408205_._4_._peg_._2458.
- Phosphate + Nicotinate D-ribonucleoside <=> H+ + Niacin + Ribose 1-phosphate in the cytosol. Nicotinate D-ribonucleoside:orthophosphate ribosyltransferase (EC 2.4.2.1), encoded by 1408205_._4_._peg_._282.
- PPi + Nicotinate ribonucleotide <=> PRPP + Niacin in the cytosol. Nicotinate D-ribonucleotide:diphosphate phosphoribosyltransferase (EC 2.4.2.11), encoded by 1408205_._4_._peg_._1628 or 1408205_._4_._peg_._2459.
- H+ + PRPP + Quinolinate => CO2 + PPi + Nicotinate ribonucleotide in the cytosol. Nicotinate-nucleotide:pyrophosphate phosphoribosyltransferase (carboxylating) (EC 2.4.2.19), encoded by 1408205_._4_._peg_._947.
- ATP + Nicotinate ribonucleotide <=> PPi + Deamido-NAD in the cytosol. ATP:nicotinamide-nucleotide adenylyltransferase (EC 2.7.7.1, 2.7.7.18), encoded by 1408205_._4_._peg_._1507 or 1408205_._4_._peg_._1507.
- ATP + NH3 + Deamido-NAD => NAD + PPi + AMP + 2 H+ in the cytosol. deamido-NAD+:ammonia ligase (AMP-forming) (EC 6.3.1.5, 6.3.5.1), encoded by 1408205_._4_._peg_._1626.
- ATP + N-Ribosylnicotinamide <=> ADP + H+ + Nicotinamide ribonucleotide in the cytosol. ATP:N-ribosylnicotinamide 5'-phosphotransferase (EC 2.7.1.22), encoded by 1408205_._4_._peg_._1380.
- ATP + Nicotinamide ribonucleotide <=> NAD + PPi in the cytosol. ATP:nicotinamide-nucleotide adenylyltransferase (EC 2.7.7.1, 2.7.7.18), encoded by 1408205_._4_._peg_._1507.
- ATP + NAD <=> NADP + ADP + H+ in the cytosol. ATP:NAD+ 2'-phosphotransferase (EC 2.7.1.23), encoded by 1408205_._4_._peg_._736.